Pantothenate and CoA biosynthesis in Shewanella pealeana ATCC 700345
Subsystem of KBase model GCF_000018285.1, a genome-scale metabolic model of Shewanella pealeana ATCC 700345. It holds 12 reactions and 10 genes.
The model file names no subsystems; reactions are grouped by the subsystem or pathway that their identifiers have in BiGG, VMH, KEGG or MetaCyc, so a group may be only a fragment of its pathway.

1. ATP:pantothenate 4'-phosphotransferase, EC 2.7.1.33
   ATP + PAN <=> ADP + H+ + 4-phosphopantothenate  (cytosol)
   Genes: SPEA_RS00915

2. (R)-4'-Phosphopantothenate:L-cysteine ligase, EC 6.3.2.5
   CTP + L-Cysteine + 4-phosphopantothenate => PPi + CMP + 2 H+ + (R)-4'-Phosphopantothenoyl-L-cysteine  (cytosol)
   Genes: SPEA_RS20165

3. N-[(R)-4'-Phosphopantothenoyl]-L-cysteine carboxy-lyase, EC 4.1.1.36
   H+ + (R)-4'-Phosphopantothenoyl-L-cysteine => CO2 + Phosphopantetheine  (cytosol)
   Genes: SPEA_RS20165

4. ATP:pantetheine-4'-phosphate adenylyltransferase, EC 2.7.7.3
   ATP + Phosphopantetheine <=> PPi + Dephospho-CoA  (cytosol)
   Genes: SPEA_RS21550

5. ATP:dephospho-CoA 3'-phosphotransferase, EC 2.7.1.24
   ATP + Dephospho-CoA => ADP + CoA + H+  (cytosol)
   Genes: SPEA_RS02210

6. (R)-4'-Phosphopantothenate:L-cysteine ligase, EC 6.3.2.5, 6.3.2.51
   ATP + L-Cysteine + 4-phosphopantothenate => PPi + AMP + 2 H+ + (R)-4'-Phosphopantothenoyl-L-cysteine  (cytosol)
   Genes: SPEA_RS20165

7. (R)-Pantoate:NADP+ 2-oxidoreductase, EC 1.1.1.169
   NADP + Pantoate <=> NADPH + H+ + 2-Dehydropantoate  (cytosol)
   Genes: SPEA_RS01850 or SPEA_RS16400

8. 5,10-Methylenetetrahydrofolate:3-methyl-2-oxobutanoate hydroxymethyltransferase, EC 2.1.2.11
   H2O + 3-Methyl-2-oxobutanoate + 5-10-Methylenetetrahydrofolate <=> Tetrahydrofolate + 2-Dehydropantoate  (cytosol)
   Genes: SPEA_RS03665

9. 2,3-Dihydroxy-3-methylbutanoate:NADP+ oxidoreductase (isomerizing), EC 1.1.1.86
   NADPH + H+ + ALCTT <=> NADP + 2,3-Dihydroxy-isovalerate  (cytosol)
   Genes: SPEA_RS01850

10. 2,3-Dihydroxy-3-methylbutanoate hydro-lyase, EC 4.2.1.9
   2,3-Dihydroxy-isovalerate => H2O + 3-Methyl-2-oxobutanoate  (cytosol)
   Genes: SPEA_RS01870

11. [Acyl-carrier-protein] 4'-pantetheine-phosphohydrolase, EC 3.1.4.14
   H2O + ACP => 2 H+ + Phosphopantetheine + apo-ACP  (cytosol)
   Genes: SPEA_RS07785

12. CoA:apo-[acyl-carrier-protein] pantetheinephosphotransferase, EC 2.7.8.-, 2.7.8.7
   CoA + apo-ACP <=> Adenosine 3-5-bisphosphate + ACP  (cytosol)
   Genes: SPEA_RS05430